Aminosugar metabolism in Oxalobacter formigenes HOxBLS
Subsystem of AGORA 1.03 Oxalobacter formigenes HOxBLS, a genome-scale metabolic model of Oxalobacter formigenes HOxBLS. It holds 5 reactions and 6 genes.

1. Glutamine-Fructose-6-Phosphate Transaminase (GF6PTA), EC 2.6.1.16
   D-Fructose 6-phosphate + L-glutamine → D-Glucosamine 6-phosphate + L-glutamate(1-)  (cytosol)
   Genes: 556268.6.peg.2159

2. UDP-N-Acetylglucosamine Diphosphorylase (UAGDP), EC 2.7.7.23
   N-Acetyl-D-glucosamine 1-phosphate + H+ + UTP → Diphosphate + UDP-N-acetyl-alpha-D-glucosamine(2-)  (cytosol)
   Genes: 556268.6.peg.2102

3. UDP-N-Acetylglucosamine 4-Epimerase (UAG4E), EC 5.1.3.2, 5.1.3.7
   UDP-N-acetyl-alpha-D-glucosamine(2-) ⇌ UDP-N-acetyl-D-galactosamine(2-)  (cytosol)
   Genes: 556268.6.peg.1854 or 556268.6.peg.2340

4. UDP-N-acetylglucosamine acyltransferase (UAGAAT), EC 2.3.1.129
   (R)-3-Hydroxytetradecanoyl-[acyl-carrier protein] + UDP-N-acetyl-alpha-D-glucosamine(2-) ⇌ acyl carrier protein + UDP-3-O-(3-hydroxytetradecanoyl)-N-acetylglucosamine  (cytosol)
   Genes: 556268.6.peg.765

5. UDP-N-acetylglucosamine 1-carboxyvinyltransferase (EC 2.5.1.7) (UAGCVT_r)
   Phosphoenolpyruvate + UDP-N-acetyl-alpha-D-glucosamine(2-) ⇌ phosphate + UDP-N-acetyl-3-O-(1-carboxyvinyl)-D-glucosamine  (cytosol)
   Genes: 556268.6.peg.2373

Genes: 556268.6.peg.2159, 556268.6.peg.1854, 556268.6.peg.2340, 556268.6.peg.765, 556268.6.peg.2373, 556268.6.peg.2102